O-Antigen nucleotide sugar biosynthesis - Pantoea sp. PSNIH2
KEGG pathway panp00541
Organism: Pantoea sp. PSNIH2 (Prokaryotes > Bacteria > Enterobacteria > Pantoea)
Derived from the reference map by orthology, which does not show that the pathway is active here.
Class: Metabolism > Glycan biosynthesis and metabolism

The O-antigen is a repetitive glycan polymer with a repeat unit of two to six sugar residues, and comprises the outermost and immunogenic domain of the lipopolysaccharide (map00540). Most of the sugar residues are derived from nucleotide sugars and the genes for their biosynthesis seem to be well conserved among Gram-negative bacterial species. They include UDP-sugars synthesized from Glc-1P via UDP-Glc or from GlcNAc-1P via UDP-GlcNAc, GDP-sugars synthesized from Fru-6P via GDP-Man, and dTDP-sugars and CDP-sugars synthesized from Glc-1P via dTDP-Glc and CDP-Glc, respectively. CMP-sugars are also synthesized from UDP-GlcNAc. The O-antigen nucleotide sugar biosynthesis genes often form gene clusters with glycosyltransferase genes and other processing genes such as for translocation and polymerization.

ADP-LDmanHep biosynthesis, sedoheptulose-7P => ADP-LDmanHep (module M00064, complete in this genome)
1) Sedoheptulose 7-phosphate <=> D-glycero-beta-D-manno-Heptose 7-phosphate (R05645, EC 5.3.1.28). Catalysed by D-sedoheptulose 7-phosphate isomerase: gmhA (PSNIH2_13655).
2) D-glycero-beta-D-manno-Heptose 7-phosphate => D-glycero-beta-D-manno-Heptose 1,7-bisphosphate. ATP + D-glycero-beta-D-manno-Heptose 7-phosphate <=> ADP + D-glycero-beta-D-manno-Heptose 1,7-bisphosphate (R05646, EC 2.7.1.167). Catalysed by D-beta-D-heptose 7-phosphate kinase / D-beta-D-heptose 1-phosphate adenosyltransferase: PSNIH2_01200.
3) D-glycero-beta-D-manno-Heptose 1,7-bisphosphate => D-glycero-beta-D-manno-Heptose 1-phosphate. D-glycero-beta-D-manno-Heptose 1,7-bisphosphate + H2O <=> D-glycero-beta-D-manno-Heptose 1-phosphate + Orthophosphate (R05647, EC 3.1.3.82). Catalysed by D-glycero-D-manno-heptose 1,7-bisphosphate phosphatase: PSNIH2_13875.
4) D-glycero-beta-D-manno-Heptose 1-phosphate => ADP-D-glycero-beta-D-manno-heptose. ATP + D-glycero-beta-D-manno-Heptose 1-phosphate <=> Diphosphate + ADP-D-glycero-beta-D-manno-heptose (R05644, EC 2.7.7.70). Catalysed by D-beta-D-heptose 7-phosphate kinase / D-beta-D-heptose 1-phosphate adenosyltransferase: PSNIH2_01200.
5) ADP-D-glycero-beta-D-manno-heptose <=> ADP-L-glycero-beta-D-manno-heptose (R05176, EC 5.1.3.20). Catalysed by ADP-L-glycero-D-manno-heptose 6-epimerase: rfaD (PSNIH2_17020).

CMP-KDO biosynthesis, ribulose-5P => CMP-KDO (module M00063, complete in this genome)
1) D-Ribulose 5-phosphate <=> D-Arabinose 5-phosphate. D-Arabinose 5-phosphate <=> D-Ribulose 5-phosphate (R01530, EC 5.3.1.13). Catalysed by arabinose-5-phosphate isomerase: PSNIH2_15970.
2) D-Arabinose 5-phosphate => 3-Deoxy-D-manno-octulosonate 8-phosphate. 3-Deoxy-D-manno-octulosonate 8-phosphate + Orthophosphate <=> Phosphoenolpyruvate + D-Arabinose 5-phosphate + H2O (R03254, EC 2.5.1.55). Catalysed by 2-dehydro-3-deoxyphosphooctonate aldolase (KDO 8-P synthase): PSNIH2_09170.
3) 3-Deoxy-D-manno-octulosonate 8-phosphate => 3-Deoxy-D-manno-octulosonate. 3-Deoxy-D-manno-octulosonate 8-phosphate + H2O <=> 3-Deoxy-D-manno-octulosonate + Orthophosphate (R03350, EC 3.1.3.45). Catalysed by 3-deoxy-D-manno-octulosonate 8-phosphate phosphatase (KDO 8-P phosphatase): PSNIH2_15975.
4) 3-Deoxy-D-manno-octulosonate => CMP-3-deoxy-D-manno-octulosonate. CTP + 3-Deoxy-D-manno-octulosonate <=> Diphosphate + CMP-3-deoxy-D-manno-octulosonate (R03351, EC 2.7.7.38). Catalysed by 3-deoxy-manno-octulosonate cytidylyltransferase (CMP-KDO synthetase): PSNIH2_10990.

dTDP-L-Rha biosynthesis, Glc-1P => dTDP-L-Rha (module M00793, complete in this genome)
1) D-Glucose 1-phosphate => dTDP-glucose. dTTP + D-Glucose 1-phosphate <=> Diphosphate + dTDP-glucose (R02328, EC 2.7.7.24). Catalysed by glucose-1-phosphate thymidylyltransferase: PSNIH2_05930, PSNIH2_16600.
2) dTDP-glucose => dTDP-4-oxo-6-deoxy-D-glucose. dTDP-glucose <=> dTDP-4-oxo-6-deoxy-D-glucose + H2O (R06513, EC 4.2.1.46). Catalysed by dTDP-glucose 4,6-dehydratase: PSNIH2_16605.
3) dTDP-4-oxo-6-deoxy-D-glucose <=> dTDP-4-dehydro-beta-L-rhamnose (R06514, EC 5.1.3.13). Catalysed by dTDP-4-dehydrorhamnose 3,5-epimerase: PSNIH2_05925.
4) dTDP-4-dehydro-beta-L-rhamnose => dTDP-L-rhamnose. dTDP-L-rhamnose + NADP+ <=> dTDP-4-dehydro-beta-L-rhamnose + NADPH + H+ (R02777, EC 1.1.1.133). Catalysed by dTDP-4-dehydrorhamnose reductase: PSNIH2_05920.

dTDP-D-Fuc4NAc biosynthesis, Glc-1P => dTDP-D-Fuc4NAc (module M01025, complete in this genome)
1) D-Glucose 1-phosphate => dTDP-glucose. Reaction R02328 (PSNIH2_05930, PSNIH2_16600), as in step 1 of module M00793.
2) dTDP-glucose => dTDP-4-oxo-6-deoxy-D-glucose. Reaction R06513 (PSNIH2_16605), as in step 2 of module M00793.
3) dTDP-4-oxo-6-deoxy-D-glucose => dTDP-4-amino-4,6-dideoxy-D-galactose. dTDP-4-amino-4,6-dideoxy-D-galactose + 2-Oxoglutarate <=> dTDP-4-oxo-6-deoxy-D-glucose + L-Glutamate (R04438, EC 2.6.1.59). Catalysed by dTDP-4-amino-4,6-dideoxygalactose transaminase: PSNIH2_16590.
4) dTDP-4-amino-4,6-dideoxy-D-galactose => dTDP-4-acetamido-4,6-dideoxy-alpha-D-galactose. Acetyl-CoA + dTDP-4-amino-4,6-dideoxy-D-galactose <=> CoA + dTDP-4-acetamido-4,6-dideoxy-alpha-D-galactose (R10142, EC 2.3.1.210). Catalysed by dTDP-4-amino-4,6-dideoxy-D-galactose acyltransferase: PSNIH2_16595.

UDP-ManNAcA biosynthesis, UDP-GlcNAc => UDP-ManNAcA (module M01014, complete in this genome)
1) UDP-N-acetyl-alpha-D-glucosamine <=> UDP-N-acetyl-D-mannosamine (R00420, EC 5.1.3.14). Catalysed by UDP-N-acetylglucosamine 2-epimerase (non-hydrolysing): PSNIH2_16615.
2) UDP-N-acetyl-D-mannosamine => UDP-N-acetyl-D-mannosaminouronate. UDP-N-acetyl-D-mannosamine + 2 NAD+ + H2O <=> UDP-N-acetyl-D-mannosaminouronate + 2 NADH + 2 H+ (R03317, EC 1.1.1.336). Catalysed by UDP-N-acetyl-D-mannosaminuronic acid dehydrogenase: wecC (PSNIH2_16610).

GDP-DDmanHep biosynthesis, sedoheptulose-7P => GDP-DDmanHep (module M01028, partly present)
1) Sedoheptulose 7-phosphate <=> D-glycero-alpha-D-manno-Heptose 7-phosphate (R09769, EC 5.3.1.28). Catalysed by D-sedoheptulose 7-phosphate isomerase: gmhA.
2) D-glycero-alpha-D-manno-Heptose 7-phosphate => D-glycero-alpha-D-manno-Heptose 1,7-bisphosphate. Reaction R09770. No gene is listed for this step.
3) D-glycero-alpha-D-manno-Heptose 1,7-bisphosphate => D-glycero-alpha-D-manno-Heptose 1-phosphate. D-glycero-alpha-D-manno-Heptose 1,7-bisphosphate + H2O <=> D-glycero-alpha-D-manno-Heptose 1-phosphate + Orthophosphate (R09771, EC 3.1.3.83). Catalysed by D-glycero-D-manno-heptose 1,7-bisphosphate phosphatase: PSNIH2_13875.
4) D-glycero-alpha-D-manno-Heptose 1-phosphate => GDP-D-glycero-alpha-D-manno-heptose. Reaction R09772. No gene is listed for this step.

Further reactions
UDP-glucose => UDP-glucuronate. UDP-glucose + H2O + 2 NAD+ <=> UDP-glucuronate + 2 NADH + 2 H+ (R00286, EC 1.1.1.22). Catalysed by UDPglucose 6-dehydrogenase: PSNIH2_07395.
D-Glucose 1-phosphate <=> UDP-glucose. UTP + D-Glucose 1-phosphate <=> Diphosphate + UDP-glucose (R00289, EC 2.7.7.9). Catalysed by UTP--glucose-1-phosphate uridylyltransferase: PSNIH2_05125, PSNIH2_07390.
N-Acetyl-alpha-D-glucosamine 1-phosphate => UDP-N-acetyl-alpha-D-glucosamine. UTP + N-Acetyl-alpha-D-glucosamine 1-phosphate <=> Diphosphate + UDP-N-acetyl-alpha-D-glucosamine (R00416, EC 2.7.7.23). Catalysed by bifunctional UDP-N-acetylglucosamine pyrophosphorylase / glucosamine-1-phosphate N-acetyltransferase: glmU (PSNIH2_17470).

Compounds on the reference map, across all species
UDP-glucose; UDP-N-acetyl-alpha-D-glucosamine; UDP-alpha-D-galactose; D-Fructose 6-phosphate; GDP-mannose; D-Glucose 1-phosphate; CMP-N-acetylneuraminate; UDP-glucuronate; UDP-N-acetyl-D-galactosamine; N-Acetylneuraminate; D-Mannose 6-phosphate; GDP-L-fucose; CDP-glucose; UDP-D-galacturonate; D-Mannose 1-phosphate; N-Acetyl-D-mannosamine; dTDP-4-dehydro-beta-L-rhamnose; dTDP-glucose; UDP-N-acetyl-D-mannosamine; CDP-4-dehydro-6-deoxy-D-glucose; GDP-4-dehydro-6-deoxy-D-mannose; CDP-abequose; UDP-L-iduronate; GDP-6-deoxy-D-talose; GDP-6-deoxy-D-mannose; dTDP-6-deoxy-beta-L-talose; dTDP-L-rhamnose; CDP-3,6-dideoxy-D-glucose; CDP-3,6-dideoxy-D-mannose; UDP-alpha-D-galactofuranose; dTDP-4-amino-4,6-dideoxy-D-glucose; CDP-4-dehydro-3,6-dideoxy-D-glucose; dTDP-4-amino-4,6-dideoxy-D-galactose; N-Acetyl-alpha-D-glucosamine 1-phosphate; UDP-N-acetyl-2-amino-2-deoxy-D-glucuronate; UDP-2-acetamido-4-dehydro-2,6-dideoxyglucose; UDP-2-acetamido-4-amino-2,4,6-trideoxy-alpha-D-glucose; dTDP-4-acetamido-4,6-dideoxy-D-glucose; UDP-N-acetyl-D-mannosaminouronate; dTDP-D-fucose; dTDP-4-oxo-6-deoxy-D-glucose; dTDP-3-oxo-6-deoxy-D-glucose; dTDP-3-amino-3,6-dideoxy-D-glucose; UDP-N-acetyl-D-galactosaminuronic acid; CDP-4-dehydro-3,6-dideoxy-D-glucose epimer; CDP-ascarylose; UDP-2,3-diacetamido-2,3-dideoxy-alpha-D-glucuronate; UDP-2,3-diacetamido-2,3-dideoxy-alpha-D-mannuronate; UDP-2-acetamido-2,6-dideoxy-beta-L-arabino-hexos-4-ulose; dTDP-3-amino-3,6-dideoxy-alpha-D-galactopyranose; dTDP-3-dehydro-6-deoxy-alpha-D-galactopyranose; UDP-4-amino-4,6-dideoxy-N-acetyl-beta-L-altrosamine; UDP-2,4-bis(acetamido)-2,4,6-trideoxy-beta-L-altropyranose; 2,4-Bis(acetamido)-2,4,6-trideoxy-beta-L-altropyranose; Pseudaminic acid; CMP-pseudaminic acid; dTDP-3-acetamido-3,6-dideoxy-alpha-D-galactopyranose; UDP-2-acetamido-3-amino-2,3-dideoxy-alpha-D-glucuronate; UDP-2-acetamido-2-deoxy-alpha-D-ribo-hex-3-uluronate; dTDP-4-acetamido-4,6-dideoxy-alpha-D-galactose; GDP-4-dehydro-3,6-dideoxy-alpha-D-mannose; GDP-beta-L-colitose; GDP-4-amino-4,6-dideoxy-alpha-D-mannose; GDP-4-acetamido-4,6-dideoxy-alpha-D-mannose; dTDP-alpha-D-fucofuranose; UDP-2-acetamido-2,6-dideoxy-beta-L-talose; UDP-2-acetamido-2,6-dideoxy-beta-L-lyxo-4-hexulose; UDP-N-acetyl-beta-L-fucosamine; UDP-2-acetamido-2-deoxy-alpha-D-galacturonamide; UDP-2,3-dideoxy-2-acetamido-3-acetamidino-alpha-D-mannuronic acid; UDP-2-acetamido-4-(D-alanylamino)-2,4,6-trideoxy-alpha-D-glucopyranose; UDP-2-acetamido-4-(D-alanylamino)-2,4,6-trideoxy-alpha-D-mannopyranose; 2-Acetamido-4-(D-alanylamino)-2,4,6-trideoxy-D-mannopyranose; 5-N-Acetyl-7-N-(D-alanyl)-legionaminic acid; CMP-5-N-acetyl-7-N-(D-alanyl)-legionaminic acid; UDP-2,4-diacetamido-2,4,6-trideoxy-beta-L-idose; UDP-2,4-diacetamido-2,4,6-trideoxy-beta-L-gulose; 2,4-Diacetamido-2,4,6-trideoxy-beta-L-gulose; 5,7-Diacetamido-3,5,7,9-tetradeoxy-L-glycero-D-galacto-non-2-ulosonic acid; CMP-5,7-diacetamido-3,5,7,9-tetradeoxy-L-glycero-D-galacto-non-2-ulosonic acid; dTDP-3-acetamido-3,6-dideoxy-alpha-D-glucose; UDP-2-acetamido-2,6-dideoxy-beta-L-mannose; UDP-2-acetamido-2,6-dideoxy-beta-L-glucose; UDP-2-acetamido-2,6-dideoxy-alpha-D-galactose; UDP-2-acetamido-2,6-dideoxy-alpha-D-glucose; UDP-2,6-dideoxy-2-acetamidino-beta-L-galactose; UDP-4-amino-4,6-dideoxy-N-acetyl-beta-L-idosamine; GDP-N-formyl-alpha-D-perosamine; UDP-2-acetamido-4-amino-2,4,6-trideoxy-D-galactose; UDP-2-acetamido-2-deoxy-L-altruronic acid

Modules complete in this genome
CMP-KDO biosynthesis, ribulose-5P => CMP-KDO (M00063)
ADP-LDmanHep biosynthesis, sedoheptulose-7P => ADP-LDmanHep (M00064)
dTDP-L-Rha biosynthesis, Glc-1P => dTDP-L-Rha (M00793)
UDP-ManNAcA biosynthesis, UDP-GlcNAc => UDP-ManNAcA (M01014)
dTDP-D-Fuc4NAc biosynthesis, Glc-1P => dTDP-D-Fuc4NAc (M01025)

Related pathways
Amino sugar and nucleotide sugar metabolism
